A KEGG organism pathway
Organism: Anatilimnocola aquadivae NA78
The steps and any description are KEGG's general ones. This genome's genes are matched to them by orthology.
Only part of this genome's gene assignments is listed here.

[Reactions]
  Formylmethanofuran <=> 5-Formyl-5,6,7,8-tetrahydromethanopterin. Formylmethanofuran + 5,6,7,8-Tetrahydromethanopterin <=> Methanofuran + 5-Formyl-5,6,7,8-tetrahydromethanopterin (R03390, EC 2.3.1.101). Catalysed by formylmethanofuran--tetrahydromethanopterin N-formyltransferase: fhcD (NA78x_005142).
  Acetyl phosphate <=> Acetyl-CoA. Acetyl-CoA + Orthophosphate <=> CoA + Acetyl phosphate (R00230, EC 2.3.1.8). Catalysed by putative phosphotransacetylase: pduL (NA78x_004813).
  Sulfate <=> Adenylyl sulfate. ATP + Sulfate <=> Diphosphate + Adenylyl sulfate (R00529, EC 2.7.7.4). Catalysed by sulfate adenylyltransferase subunit 2: cysD (NA78x_001001).
  Pyruvate <=> Acetyl-CoA. Pyruvate + CoA + NAD+ <=> Acetyl-CoA + CO2 + NADH + H+ (R00209, EC 1.2.1.104). Catalysed by dihydrolipoyl dehydrogenase: lpdA (NA78x_006006).
  2-Oxoglutarate <=> Succinyl-CoA. 2-Oxoglutarate + CoA + NAD+ <=> Succinyl-CoA + CO2 + NADH + H+ (R08549, EC 1.2.1.105). Catalysed by dihydrolipoyl dehydrogenase: lpdA.
  L-Glutamate <=> L-Glutamyl-tRNA(Glu). tRNA(Glu) + L-Glutamate + ATP <=> L-Glutamyl-tRNA(Glu) + Diphosphate + AMP (R05578, EC 6.1.1.17). Catalysed by glutamyl-tRNA synthetase: gltX (NA78x_003793).
  L-Glutamyl-tRNA(Glu) <=> (S)-4-Amino-5-oxopentanoate. L-Glutamyl-tRNA(Glu) + NADPH + H+ <=> (S)-4-Amino-5-oxopentanoate + tRNA(Glu) + NADP+ (R04109, EC 1.2.1.70). Catalysed by glutamyl-tRNA reductase: hemA (NA78x_001501).
  Methanethiol <=> Dimethyl sulfide. S-Adenosyl-L-methionine + Methanethiol <=> S-Adenosyl-L-homocysteine + Dimethyl sulfide (R11546, EC 2.1.1.334). Catalysed by methanethiol S-methyltransferase: mddA (NA78x_004225).
  LL-2,6-Diaminoheptanedioate <=> meso-2,6-Diaminoheptanedioate (R02735, EC 5.1.1.7). Catalysed by diaminopimelate epimerase: dapF (NA78x_000832).

Name of this pathway: Microbial metabolism in diverse environments - Anatilimnocola aquadivae NA78
KEGG pathway aaqd01120
Class: Pathway map
